TRANSPORT, NUCLEAR in an organism or community that the file does not name
Subsystem of reduced_model_S9 (LewisLabUCSD/iCHO3K), a genome-scale metabolic model of an organism or community that the file does not name. It holds 39 reactions and 3 genes.

- 1-alpha,25-dihydroxyvitamin d3 [cytosol] -> 1-alpha,25-dihydroxyvitamin d3 [nucleus]. tanslocation of 1-alpha,25-Dihydroxyvitamin D3 to nucleus, encoded by Vdr.
- 3',5'-cyclic gmp [cytosol] <-> 3',5'-cyclic gmp [nucleus]. 35cGMP nuclear transport, no gene assigned.
- atp c10h12n5o13p3 [cytosol] <-> atp c10h12n5o13p3 [nucleus]. ATP diffusion in nucleus, no gene assigned.
- biocyt c [cytosol] <-> biocyt c [nucleus]. biocytin transport, nuclear, no gene assigned.
- biotin [cytosol] <-> biotin [nucleus]. Biotin transport, nuclear, no gene assigned.
- cmp-n-acetylneuraminate [nucleus] -> cmp-n-acetylneuraminate [cytosol]. CMP-Sia nuclear export, no gene assigned.
- ctp c9h12n3o14p3 [cytosol] <-> ctp c9h12n3o14p3 [nucleus]. CTP diffusion in nucleus, no gene assigned.
- datp c10h12n5o12p3 [cytosol] <-> datp c10h12n5o12p3 [nucleus]. dATP diffusion in nucleus, no gene assigned.
- dctp c9h12n3o13p3 [cytosol] <-> dctp c9h12n3o13p3 [nucleus]. dCTP diffusion in nucleus, no gene assigned.
- dgtp c10h12n5o13p3 [cytosol] <-> dgtp c10h12n5o13p3 [nucleus]. dGTP diffusion in nucleus, no gene assigned.
- dtdp c10h13n2o11p2 [cytosol] <-> dtdp c10h13n2o11p2 [nucleus]. dTDP nuclear transport, no gene assigned.
- dudp c9h11n2o11p2 [cytosol] <-> dudp c9h11n2o11p2 [nucleus]. dUDP nuclear transport, no gene assigned.
- dump c9h11n2o8p [cytosol] <-> dump c9h11n2o8p [nucleus]. dUMP nuclear transport, no gene assigned.
- formate [cytosol] <-> formate [nucleus]. Formate transport, nuclear, no gene assigned.
- h2o [nucleus] <-> h2o [cytosol]. H2O transport, nuclear, no gene assigned.
- proton + o2 + nicotinamide adenine dinucleotide phosphate - reduced + 5,8,11,14,17-eicosapentenoic acid -> h2o + nicotinamide adenine dinucleotide phosphate + 18r-hepe in the cytosol. Prostaglandin-Endoperoxide Synthase, encoded by Ptgs2 or Ptgs1.
- l-lysinium(1+) [cytosol] <-> l-lysinium(1+) [nucleus]. L-lysine transport, nuclear, no gene assigned.
- myo-inositol 1,3,4,5,6-pentakisphosphate(10-) [cytosol] <-> myo-inositol 1,3,4,5,6-pentakisphosphate(10-) [nucleus]. inositol 1,3,4,5,6-pentakisphosphate nuclear transport (diffusion), no gene assigned.
- Phytic acid [cytosol] <-> Phytic acid [nucleus]. inositol hexakisphosphate nuclear transport (diffusion), no gene assigned.
- nicotinamide adenine dinucleotide [nucleus] <-> nicotinamide adenine dinucleotide [cytosol]. NAD transport, nuclear through pores, no gene assigned.
- ammonium [cytosol] <-> ammonium [nucleus]. ammonia nuclear transport, no gene assigned.
- nicotinate d-ribonucleotide [cytosol] <-> nicotinate d-ribonucleotide [nucleus]. NICRNT transport, nuclear trhough pore, no gene assigned.
- nmn c11h14n2o8p [cytosol] <-> nmn c11h14n2o8p [nucleus]. NMN transport, nuclear through pore, no gene assigned.
- o2 [cytosol] <-> o2 [nucleus]. O2 nuclear transport, no gene assigned.
- phosphate [nucleus] <-> phosphate [cytosol]. phosphate transport, nuclear, no gene assigned.
- inorganic triphosphate [cytosol] <-> triphosphate(4-) [nucleus]. Inorganic triphosphate transport through nuclear pore, no gene assigned.
- prostaglandin e3 [nucleus] <-> prostaglandin e3 [extracellular space]. SameRxns015, no gene assigned.
- sulfate [nucleus] <-> sulfate [cytosol]. SameRxns099, no gene assigned.
- amp c10h12n5o7p [nucleus] <-> amp c10h12n5o7p [cytosol]. SameRxns106, no gene assigned.
- h2o + amp c10h12n5o7p -> phosphate + adenosine in the nucleus. SameRxns107, no gene assigned.
- nicotinamide adenine dinucleotide phosphate - reduced [cytosol] -> nadph(-4) [nucleus]. SameRxns163, no gene assigned.
- nadp(-3) [nucleus] -> nicotinamide adenine dinucleotide phosphate [cytosol]. SameRxns164, no gene assigned.
- ump c9h11n2o9p [cytosol] <-> ump c9h11n2o9p [nucleus]. UMP nuclear transport, no gene assigned.
- Uridine 5'-triphosphate [cytosol] <-> Uridine 5'-triphosphate [nucleus]. UTP diffusion in nucleus, no gene assigned.
- 3'-phosphoadenosine 5'-phosphosulfate; (2r,3s,4r,5r)-5-(6-amino-9h-purin-9-yl)-4-hydroxy-2-({[(sulfonatooxy)phosphinato]oxy}methyl)oxolan-3-yl phosphate [lysosome] <-> 3'-phosphoadenosine 5'-phosphosulfate; (2r,3s,4r,5r)-5-(6-amino-9h-purin-9-yl)-4-hydroxy-2-({[(sulfonatooxy)phosphinato]oxy}methyl)oxolan-3-yl phosphate [nucleus]. Transport of PAPS, nuclear, no gene assigned.
- DNA [cytosol] <-> DNA [nucleus]. HMR_8639, no gene assigned.
- tetrahydrobiopterin [nucleus] <-> tetrahydrobiopterin [cytosol]. HMR_9673, no gene assigned.
- n-acetylneuraminosyl-d-galactosyl-n-acetyl-d-galactosaminyl-(n-acetylneuraminosyl)-d-galactosyl-d-glucosylceramide dianion [cytosol] -> n-acetylneuraminosyl-d-galactosyl-n-acetyl-d-galactosaminyl-(n-acetylneuraminosyl)-d-galactosyl-d-glucosylceramide dianion [nucleus]. Transport of Gd1A, no gene assigned.
- 5,8,11,14,17-eicosapentenoic acid [cytosol] <-> 5,8,11,14,17-eicosapentenoic acid [nucleus]. HMR_2564, no gene assigned.